Galactose metabolism - Pseudomonas sp. NS1(2017)
KEGG pathway psns00052
Organism: Pseudomonas sp. NS1(2017) (Prokaryotes > Bacteria > other Gammaproteobacteria > Pseudomonas)
Derived from the reference map by orthology, which does not show that the pathway is active here.
Only part of this genome's gene assignments is listed here.
Class: Metabolism > Carbohydrate metabolism

Galactonate degradation, De Ley-Doudoroff pathway, galactonate => glycerate-3P (module M00552, complete in this genome):
1. D-Galactonate => 2-Dehydro-3-deoxy-D-galactonate. D-Galactonate <=> 2-Dehydro-3-deoxy-D-galactonate + H2O (R03033, EC 4.2.1.6). Catalysed by galactonate dehydratase: CI807_06605, CI807_20775.
2. 2-Dehydro-3-deoxy-D-galactonate => 2-Dehydro-3-deoxy-6-phospho-D-galactonate. ATP + 2-Dehydro-3-deoxy-D-galactonate <=> ADP + 2-Dehydro-3-deoxy-6-phospho-D-galactonate (R03387, EC 2.7.1.58). Catalysed by 2-dehydro-3-deoxygalactonokinase: CI807_06595.
3. 2-Dehydro-3-deoxy-6-phospho-D-galactonate => D-Glyceraldehyde 3-phosphate. 2-Dehydro-3-deoxy-6-phospho-D-galactonate <=> Pyruvate + D-Glyceraldehyde 3-phosphate (R01064, EC 4.1.2.21). Catalysed by 2-dehydro-3-deoxyphosphogalactonate aldolase: CI807_06600.
4. D-Glyceraldehyde 3-phosphate => 3-Phospho-D-glyceroyl phosphate. D-Glyceraldehyde 3-phosphate + Orthophosphate + NAD+ <=> 3-Phospho-D-glyceroyl phosphate + NADH + H+ (R01061, EC 1.2.1.12). Catalysed by glyceraldehyde 3-phosphate dehydrogenase (phosphorylating): gap (CI807_14695), gap (CI807_31060).
5. 3-Phospho-D-glyceroyl phosphate => 3-Phospho-D-glycerate. ATP + 3-Phospho-D-glycerate <=> ADP + 3-Phospho-D-glyceroyl phosphate (R01512, EC 2.7.2.3). Catalysed by phosphoglycerate kinase: pgk (CI807_04175).

Galactose degradation, Leloir pathway, galactose => alpha-D-glucose-1P (module M00632, partly present):
1. D-Galactose <=> alpha-D-Galactose (R10619, EC 5.1.3.3). Catalysed by aldose 1-epimerase: CI807_25110, CI807_26150.
2. alpha-D-Galactose => alpha-D-Galactose 1-phosphate. Reaction R01092.
3. alpha-D-Galactose 1-phosphate + UDP-glucose <=> UDP-alpha-D-galactose + D-Glucose 1-phosphate. Reaction R00955.
4. UDP-alpha-D-galactose <=> UDP-glucose. UDP-glucose <=> UDP-alpha-D-galactose (R00291, EC 5.1.3.2). Catalysed by UDP-glucose 4-epimerase: galE (CI807_07375), CI807_08035, CI807_09120.

Further reactions:
- Galactitol => D-Tagatose. Galactitol + NAD+ <=> D-Tagatose + NADH + H+ (R02928, EC 1.1.1.16). Catalysed by galactitol 2-dehydrogenase / sorbitol dehydrogenase: CI807_19045.
- alpha-D-Glucose <=> alpha-D-Glucose 6-phosphate. ATP + alpha-D-Glucose <=> ADP + alpha-D-Glucose 6-phosphate (R01786, EC 2.7.1.2). Catalysed by glucokinase: CI807_31050.
- D-Glucose 1-phosphate <=> UDP-glucose. UTP + D-Glucose 1-phosphate <=> Diphosphate + UDP-glucose (R00289, EC 2.7.7.9). Catalysed by UTP--glucose-1-phosphate uridylyltransferase: galU (CI807_22840).
- D-Glucose 1-phosphate <=> alpha-D-Glucose 6-phosphate (R00959, EC 5.4.2.2). Catalysed by phosphoglucomutase: CI807_21885; phosphomannomutase / phosphoglucomutase: CI807_05645.

Modules complete in this genome:
- Galactonate degradation, De Ley-Doudoroff pathway, galactonate => glycerate-3P (M00552)
